Pathway: Lipopolysaccharide biosynthesis - Citrobacter sp. CFNIH10
KEGG pathway cir00540
Organism: Citrobacter sp. CFNIH10 (Prokaryotes > Bacteria > Enterobacteria > Citrobacter)
Genes are placed on KEGG's reference pathway by orthology. The organism may not use every step.
Class: Metabolism > Glycan biosynthesis and metabolism

Lipopolysaccharide (LPS) is the major component of the outer membrane of Gram-negative bacteria consisting of three domains: a hydrophobic anchor called lipid A, a non-repeating core oligosaccharide (OS) and a repetitive glycan polymer called O-antigen or O-polysaccharide (O-PS). The enzymes for the biosynthesis of lipid A are well conserved among Gram-negative bacterial species. The core OS connecting lipid A with O-antigen is divided into inner and outer parts. Five core types, K-12 and R1-R4, are identified in Escherichia coli, with the common inner part composed of Kdo (ketodeoxyoctulosonic acid) and Hep (heptose) residues and the outer part made of various sugar residues. O-antigen is the most variable part used for serotyping of pathogenic Escherichia coli, where about 170 types are known. All three domains are involved in toxicity, pathogenicity, antimicrobial resistance and other activities.

KDO2-lipid A biosynthesis, Raetz pathway, LpxL-LpxM type (module M00060, complete in this genome)
Step 1: UDP-N-acetyl-alpha-D-glucosamine => UDP-3-O-(3-hydroxytetradecanoyl)-N-acetylglucosamine. (3R)-3-Hydroxytetradecanoyl-[acyl-carrier protein] + UDP-N-acetyl-alpha-D-glucosamine <=> Acyl-carrier protein + UDP-3-O-(3-hydroxytetradecanoyl)-N-acetylglucosamine (R04567, EC 2.3.1.129). Catalysed by UDP-N-acetylglucosamine acyltransferase: C2U53_03980.
Step 2: UDP-3-O-(3-hydroxytetradecanoyl)-N-acetylglucosamine => UDP-3-O-(3-hydroxytetradecanoyl)-D-glucosamine. UDP-3-O-(3-hydroxytetradecanoyl)-N-acetylglucosamine + H2O <=> UDP-3-O-(3-hydroxytetradecanoyl)-D-glucosamine + Acetate (R04587, EC 3.5.1.108). Catalysed by UDP-3-O-[3-hydroxymyristoyl] N-acetylglucosamine deacetylase: lpxC (C2U53_04400).
Step 3: UDP-3-O-(3-hydroxytetradecanoyl)-D-glucosamine => UDP-2,3-bis(3-hydroxytetradecanoyl)glucosamine. UDP-3-O-(3-hydroxytetradecanoyl)-D-glucosamine + (3R)-3-Hydroxytetradecanoyl-[acyl-carrier protein] <=> UDP-2,3-bis(3-hydroxytetradecanoyl)glucosamine + Acyl-carrier protein (R04550, EC 2.3.1.191). Catalysed by UDP-3-O-[3-hydroxymyristoyl] glucosamine N-acyltransferase: lpxD (C2U53_03990).
Step 4: UDP-2,3-bis(3-hydroxytetradecanoyl)glucosamine => Lipid X. UDP-2,3-bis(3-hydroxytetradecanoyl)glucosamine + H2O <=> UMP + Lipid X (R04549, EC 3.6.1.54). Catalysed by UDP-2,3-diacylglucosamine hydrolase: lpxH (C2U53_16185).
Step 5: UDP-2,3-bis(3-hydroxytetradecanoyl)glucosamine + Lipid X => Lipid A disaccharide. UDP-2,3-bis(3-hydroxytetradecanoyl)glucosamine + Lipid X <=> UDP + Lipid A disaccharide (R04606, EC 2.4.1.182). Catalysed by lipid-A-disaccharide synthase: C2U53_03975.
Step 6: Lipid A disaccharide => 2,3,2'3'-Tetrakis(3-hydroxytetradecanoyl)-D-glucosaminyl-1,6-beta-D-glucosamine 1,4'-bisphosphate. ATP + Lipid A disaccharide <=> ADP + 2,3,2'3'-Tetrakis(3-hydroxytetradecanoyl)-D-glucosaminyl-1,6-beta-D-glucosamine 1,4'-bisphosphate (R04657, EC 2.7.1.130). Catalysed by tetraacyldisaccharide 4'-kinase: C2U53_18960.
Step 7: 2,3,2'3'-Tetrakis(3-hydroxytetradecanoyl)-D-glucosaminyl-1,6-beta-D-glucosamine 1,4'-bisphosphate => 3-Deoxy-D-manno-octulosonyl-lipid IV(A). 2,3,2'3'-Tetrakis(3-hydroxytetradecanoyl)-D-glucosaminyl-1,6-beta-D-glucosamine 1,4'-bisphosphate + CMP-3-deoxy-D-manno-octulosonate <=> 3-Deoxy-D-manno-octulosonyl-lipid IV(A) + CMP (R04658, EC 2.4.99.12). Catalysed by 3-deoxy-D-manno-octulosonic-acid transferase: C2U53_09020.
Step 8: 3-Deoxy-D-manno-octulosonyl-lipid IV(A) => KDO2-lipid IVA. 3-Deoxy-D-manno-octulosonyl-lipid IV(A) + CMP-3-deoxy-D-manno-octulosonate <=> KDO2-lipid IVA + CMP (R05074, EC 2.4.99.13). Catalysed by 3-deoxy-D-manno-octulosonic-acid transferase: C2U53_09020.
Step 9: KDO2-lipid IVA => Lauroyl-KDO2-lipid IV(A). Dodecanoyl-[acyl-carrier protein] + KDO2-lipid IVA <=> Lauroyl-KDO2-lipid IV(A) + Acyl-carrier protein (R05146, EC 2.3.1.241). Catalysed by Kdo2-lipid IVA lauroyltransferase/acyltransferase: C2U53_20280.
Step 10: Lauroyl-KDO2-lipid IV(A) => KDO2-lipid A. Tetradecanoyl-[acp] + Lauroyl-KDO2-lipid IV(A) <=> KDO2-lipid A + Acyl-carrier protein (R05075, EC 2.3.1.243). Catalysed by lauroyl-Kdo2-lipid IVA myristoyltransferase: msbB (C2U53_24355).

Further reactions
  1-Dephospho-KDO2-lipid A => 1-PEtN-KDO2-lipid A. Phosphatidylethanolamine + 1-Dephospho-KDO2-lipid A <=> Diacylglycerol + 1-PEtN-KDO2-lipid A (R12202, EC 2.7.8.43). Catalysed by lipid A ethanolaminephosphotransferase: C2U53_12170.
  4'-Dephosphorylated 1-PEtN-KDO-lipid A => H. pylori KDO-lipid A. 4'-Dephosphorylated 1-PEtN-KDO-lipid A + H2O <=> H. pylori KDO-lipid A + (R)-3-(Tetradecanoyloxy)hexadecanoic acid (R12204, EC 3.1.1.-). Catalysed by lipid A 3-O-deacylase: C2U53_20685.
  Undecaprenyl phosphate alpha-L-Ara4N + 2,3,2'3'-Tetrakis(3-hydroxytetradecanoyl)-D-glucosaminyl-1,6-beta-D-glucosamine 1,4'-bisphosphate => Lipid IIA. Undecaprenyl phosphate alpha-L-Ara4N + 2,3,2'3'-Tetrakis(3-hydroxytetradecanoyl)-D-glucosaminyl-1,6-beta-D-glucosamine 1,4'-bisphosphate <=> Lipid IIA + di-trans,poly-cis-Undecaprenyl phosphate (R09773, EC 2.4.2.43). Catalysed by 4-amino-4-deoxy-L-arabinose transferase: C2U53_27270.
  Lipid IIA => Lipid IIB. Palmitoylphosphatidylcholine + Lipid IIA <=> 2-Acyl-sn-glycero-3-phosphocholine + Lipid IIB (R12206, EC 2.3.1.251). Catalysed by lipid IVA palmitoyltransferase: pagp (C2U53_16675).
  2,3,2'3'-Tetrakis(3-hydroxytetradecanoyl)-D-glucosaminyl-1,6-beta-D-glucosamine 1,4'-bisphosphate => Lipid IVB. Palmitoylphosphatidylcholine + 2,3,2'3'-Tetrakis(3-hydroxytetradecanoyl)-D-glucosaminyl-1,6-beta-D-glucosamine 1,4'-bisphosphate <=> 2-Acyl-sn-glycero-3-phosphocholine + Lipid IVB (R12187, EC 2.3.1.251). Catalysed by lipid IVA palmitoyltransferase: pagp.
  Undecaprenyl phosphate alpha-L-Ara4N + Lipid IVB => Lipid IIB. Undecaprenyl phosphate alpha-L-Ara4N + Lipid IVB <=> Lipid IIB + di-trans,poly-cis-Undecaprenyl phosphate (R12207, EC 2.4.2.43). Catalysed by 4-amino-4-deoxy-L-arabinose transferase: C2U53_27270.
  Deacyl-lipid IVA => Deacyl-lipid IVB. Palmitoylphosphatidylcholine + Deacyl-lipid IVA <=> 2-Acyl-sn-glycero-3-phosphocholine + Deacyl-lipid IVB (R12200, EC 2.3.1.251). Catalysed by lipid IVA palmitoyltransferase: pagp.
  KDO2-lipid IVA => (9Z)-Hexadec-9-enoyl-KDO2-lipid IV(A). Hexadecenoyl-[acyl-carrier protein] + KDO2-lipid IVA <=> (9Z)-Hexadec-9-enoyl-KDO2-lipid IV(A) + Acyl-carrier protein (R10906, EC 2.3.1.242). Catalysed by KDO2-lipid IV(A) palmitoleoyltransferase: C2U53_28170.
  (9Z)-Hexadec-9-enoyl-KDO2-lipid IV(A) => Palmitoleoyl-myristoyl-KDO2-lipid A. Tetradecanoyl-[acp] + (9Z)-Hexadec-9-enoyl-KDO2-lipid IV(A) <=> Palmitoleoyl-myristoyl-KDO2-lipid A + Acyl-carrier protein (R12197, EC 2.3.1.243). Catalysed by lauroyl-Kdo2-lipid IVA myristoyltransferase: msbB.
  Undecaprenyl phosphate alpha-L-Ara4N + KDO2-lipid A => alpha-Kdo-(2->4)-alpha-Kdo-(2->6)-[4-P-L-Ara4N]-lipid A. KDO2-lipid A + Undecaprenyl phosphate alpha-L-Ara4N <=> alpha-Kdo-(2->4)-alpha-Kdo-(2->6)-[4-P-L-Ara4N]-lipid A + di-trans,poly-cis-Undecaprenyl phosphate (R09781, EC 2.4.2.43). Catalysed by 4-amino-4-deoxy-L-arabinose transferase: C2U53_27270.
  KDO2-lipid A => KDO2-lipid A 1-diphosphate. di-trans,poly-cis-Undecaprenyl diphosphate + KDO2-lipid A <=> di-trans,poly-cis-Undecaprenyl phosphate + KDO2-lipid A 1-diphosphate (R11186, EC 2.7.4.29). Catalysed by Kdo2-lipid A phosphotransferase: C2U53_26850.
  KDO2-lipid A => PEtN-KDO2-lipid A. Phosphatidylethanolamine + KDO2-lipid A <=> 1,2-Diacyl-sn-glycerol + PEtN-KDO2-lipid A (R11204, EC 2.7.8.42). Catalysed by KDO II ethanolaminephosphotransferase: C2U53_08615.
  KDO2-lipid A => KDO2-lipid A 1-(2-aminoethyl diphosphate). Phosphatidylethanolamine + KDO2-lipid A <=> Diacylglycerol + KDO2-lipid A 1-(2-aminoethyl diphosphate) (R11555, EC 2.7.8.43). Catalysed by lipid A ethanolaminephosphotransferase: C2U53_12170.
  KDO2-lipid A 1-(2-aminoethyl diphosphate) => KDO2-lipid A 1,4'-bis(2-aminoethyl diphosphate). Phosphatidylethanolamine + KDO2-lipid A 1-(2-aminoethyl diphosphate) <=> Diacylglycerol + KDO2-lipid A 1,4'-bis(2-aminoethyl diphosphate) (R11557, EC 2.7.8.43). Catalysed by lipid A ethanolaminephosphotransferase: C2U53_12170.
  KDO2-lipid A => 3'-O-Deacylated KDO2-lipid A. KDO2-lipid A + H2O <=> 3'-O-Deacylated KDO2-lipid A + (R)-3-(Tetradecanoyloxy)tetradecanoic acid (R12196, EC 3.1.1.-). Catalysed by lipid A 3-O-deacylase: C2U53_20685.
  KDO2-lipid A => C16-KDO2-lipid A. Palmitoylphosphatidylcholine + KDO2-lipid A <=> 2-Acyl-sn-glycero-3-phosphocholine + C16-KDO2-lipid A (R12211, EC 2.3.1.251). Catalysed by lipid IVA palmitoyltransferase: pagp.
  D-Arabinose 5-phosphate => 3-Deoxy-D-manno-octulosonate 8-phosphate. 3-Deoxy-D-manno-octulosonate 8-phosphate + Orthophosphate <=> Phosphoenolpyruvate + D-Arabinose 5-phosphate + H2O (R03254, EC 2.5.1.55). Catalysed by 2-dehydro-3-deoxyphosphooctonate aldolase (KDO 8-P synthase): C2U53_23440.
  3-Deoxy-D-manno-octulosonate 8-phosphate => 3-Deoxy-D-manno-octulosonate. 3-Deoxy-D-manno-octulosonate 8-phosphate + H2O <=> 3-Deoxy-D-manno-octulosonate + Orthophosphate (R03350, EC 3.1.3.45). Catalysed by 3-deoxy-D-manno-octulosonate 8-phosphate phosphatase (KDO 8-P phosphatase): C2U53_06680.
  3-Deoxy-D-manno-octulosonate => CMP-3-deoxy-D-manno-octulosonate. CTP + 3-Deoxy-D-manno-octulosonate <=> Diphosphate + CMP-3-deoxy-D-manno-octulosonate (R03351, EC 2.7.7.38). Catalysed by 3-deoxy-manno-octulosonate cytidylyltransferase (CMP-KDO synthetase): C2U53_18975.
  Sedoheptulose 7-phosphate <=> D-glycero-beta-D-manno-Heptose 7-phosphate (R05645, EC 5.3.1.28). Catalysed by D-sedoheptulose 7-phosphate isomerase: gmhA (C2U53_03775).
  D-glycero-beta-D-manno-Heptose 7-phosphate => D-glycero-beta-D-manno-Heptose 1,7-bisphosphate. ATP + D-glycero-beta-D-manno-Heptose 7-phosphate <=> ADP + D-glycero-beta-D-manno-Heptose 1,7-bisphosphate (R05646, EC 2.7.1.167). Catalysed by D-beta-D-heptose 7-phosphate kinase / D-beta-D-heptose 1-phosphate adenosyltransferase: C2U53_05755.
  D-glycero-beta-D-manno-Heptose 1,7-bisphosphate => D-glycero-beta-D-manno-Heptose 1-phosphate. D-glycero-beta-D-manno-Heptose 1,7-bisphosphate + H2O <=> D-glycero-beta-D-manno-Heptose 1-phosphate + Orthophosphate (R05647, EC 3.1.3.82). Catalysed by D-glycero-D-manno-heptose 1,7-bisphosphate phosphatase: C2U53_03870.
  D-glycero-beta-D-manno-Heptose 1-phosphate => ADP-D-glycero-beta-D-manno-heptose. ATP + D-glycero-beta-D-manno-Heptose 1-phosphate <=> Diphosphate + ADP-D-glycero-beta-D-manno-heptose (R05644, EC 2.7.7.70). Catalysed by D-beta-D-heptose 7-phosphate kinase / D-beta-D-heptose 1-phosphate adenosyltransferase: C2U53_05755.
  ADP-D-glycero-beta-D-manno-heptose <=> ADP-L-glycero-beta-D-manno-heptose (R05176, EC 5.1.3.20). Catalysed by ADP-L-glycero-D-manno-heptose 6-epimerase: C2U53_08950.
  Sedoheptulose 7-phosphate <=> D-glycero-alpha-D-manno-Heptose 7-phosphate (R09769, EC 5.3.1.28). Catalysed by D-sedoheptulose 7-phosphate isomerase: gmhA.
  D-glycero-alpha-D-manno-Heptose 1,7-bisphosphate => D-glycero-alpha-D-manno-Heptose 1-phosphate. D-glycero-alpha-D-manno-Heptose 1,7-bisphosphate + H2O <=> D-glycero-alpha-D-manno-Heptose 1-phosphate + Orthophosphate (R09771, EC 3.1.3.83). Catalysed by D-glycero-D-manno-heptose 1,7-bisphosphate phosphatase: C2U53_03870.
  Octadecanoyl-[acyl-carrier protein] + H. pylori KDO2-lipid IVA <=> Stearoyl-KDO2-lipid IVA + Acyl-carrier protein (R12193, EC 2.3.1.-). Catalysed by Kdo2-lipid IVA lauroyltransferase/acyltransferase: C2U53_20280.
  D-Arabinose 5-phosphate <=> D-Ribulose 5-phosphate (R01530, EC 5.3.1.13). Catalysed by arabinose-5-phosphate isomerase: C2U53_06675.
  3-Deoxy-D-manno-octulosonyl-lipid IV(A) + CMP-3-deoxy-D-manno-octulosonate <=> Di[3-deoxy-D-manno-octulosonyl]-lipid IV(A) + CMP (R06285, EC 2.4.99.13). Catalysed by 3-deoxy-D-manno-octulosonic-acid transferase: C2U53_09020.

Other genes on the map
  C2U53_08960: lipopolysaccharide heptosyltransferase RfaC [K02841; EC 2.4.99.23]
  C2U53_08955: ADP-heptose--LPS heptosyltransferase [K02843; EC 2.4.99.24]
  C2U53_09005: lipopolysaccharide core heptose(I) kinase RfaP [K02848; EC 2.7.1.235]
  C2U53_11080: hypothetical protein [K19353; EC 2.7.8.-]
  C2U53_09015: lipopolysaccharide core heptosyltransferase RfaQ [K02849; EC 2.4.99.25]
  C2U53_08935: glycosyltransferase [K19354; EC 2.4.1.-]
  C2U53_08980: lipopolysaccharide core heptose(II) kinase RfaY [K02850; EC 2.7.1.-]
  waaZ (C2U53_08975): 3-deoxy-D-manno-oct-2-ulosonate III transferase WaaZ [K12981; EC 2.4.99.-]
  C2U53_09010: glucosyltransferase I RfaG [K02844; EC 2.4.1.-]
  C2U53_08995: lipopolysaccharide 1,6-galactosyltransferase [K02840; EC 2.4.1.-]
  C2U53_08970: lipopolysaccharide heptosyltransferase family protein [K03277; EC 2.4.-.-]
  C2U53_08990: lipopolysaccharide 3-alpha-galactosyltransferase [K03278; EC 2.4.1.44]
  C2U53_08985: lipopolysaccharide 1,2-glucosyltransferase [K03279; EC 2.4.1.58]
  C2U53_08965: ligase [K02847; EC 2.4.99.26]

Modules complete in this genome
  KDO2-lipid A biosynthesis, Raetz pathway, LpxL-LpxM type (M00060)
